EMBL GEMs Campylobacter hyointestinalis subsp lawsonii LMG 15993, a genome-scale metabolic model of Campylobacter hyointestinalis subsp lawsonii LMG 15993: subsystems with one or two reactions
The model file names no subsystems; reactions are grouped by the subsystem or pathway that their identifiers have in BiGG, VMH, KEGG or MetaCyc, so a group may be only a fragment of its pathway.

1. 4 amino 5 hydroxymethyl 2 methylpyrimidine synthetase
   5-amino-1-(5-phospho-D-ribosyl)imidazole + 2 H+ -> 4-Amino-5-hydroxymethyl-2-methylpyrimidine + Glycolaldehyde + Phosphate  (cytosol)
   Genes: WP_063998759.1
Subsystem: Thiamine metabolism

1. Phosphoribosylaminoimidazole carboxylase, EC 4.1.1.21
   5-amino-1-(5-phospho-D-ribosyl)imidazole + CO2 <-> 5-amino-1-(5-phospho-D-ribosyl)imidazole-4-carboxylate + H+  (cytosol)
   Genes: WP_063998462.1
Subsystem: IMP Biosynthesis

1. D-alanine transaminase, EC 2.6.1.21
   2-Oxoglutarate + D-Alanine <-> D-Glutamate + Pyruvate  (cytosol)
   Genes: WP_063998676.1
Subsystem: Stickland Reaction

1. L-arginine transport via ABC system, EC 3.6.3.21
   ATP [cytosol] + H2O [cytosol] + L-Arginine [extracellular space] -> ADP [cytosol] + L-Arginine [cytosol] + H+ [cytosol] + Phosphate [cytosol]
   Genes: WP_059427661.1 and WP_063998433.1 and WP_063998435.1
2. L-threonine transport via ABC system
   ATP [cytosol] + H2O [cytosol] + L-Threonine [extracellular space] -> ADP [cytosol] + H+ [cytosol] + Phosphate [cytosol] + L-Threonine [cytosol]
   Genes: WP_063998766.1 and WP_063998767.1 and WP_063998768.1 and WP_063998769.1 and WP_063998770.1
Subsystem: ATP-driven transport

1. Benzoylsuccinyl-CoA thiolase
   CoA + 4 H+ + O-Succinylbenzoyl-CoA <-> Succinyl-CoA + Benzoyl-CoA  (cytosol)
2. Succinyl:benzoate CoA transferase
   4 H+ + Succinyl-CoA + Benzoate <-> Succinate + Benzoyl-CoA  (cytosol)
Subsystem: Aromatic Compound degradation

1. CCP, EC 1.11.1.5
   2 H+ + Hydrogen peroxide + 2 Ferrocytochrome c-553 -> 2 H2O + 2 Ferricytochrome c-553  (cytosol)
   Genes: WP_063997585.1
Subsystem: ROS Detoxification

1. CDAPPA HP, EC 3.6.1.26
   H2O + CDP-Diacylglycerol Hp specific -> CMP + 2 H+ + Phosphatidic acid Hp specific  (cytosol)
2. DASYN HP, EC 2.7.7.41
   CTP + H+ + Phosphatidic acid Hp specific <-> Diphosphate + CDP-Diacylglycerol Hp specific  (cytosol)
   Genes: WP_063997625.1
Subsystem: Glycerolipid Synthesis

1. CTP synthase  NH3, EC 6.3.4.2
   ATP + Ammonium + UTP -> ADP + CTP + 2 H+ + Phosphate  (cytosol)
   Genes: WP_063998902.1
2. 5-Methylcytosine aminohydrolase, EC 3.5.4.1
   H+ + H2O + 5-Methylcytosine <-> Ammonium + Thymine  (cytosol)
Subsystem: Nucleotide Metabolism

1. DCTP deaminase, EC 3.5.4.13
   CTP + H+ + H2O -> Ammonium + UTP  (cytosol)
   Genes: WP_063998612.1
2. Pyruvate kinase(5), EC 2.7.1.40
   H+ + IDP + Phosphoenolpyruvate -> ITP + Pyruvate  (cytosol)
   Genes: WP_082858084.1
Subsystem: Pyrimidine metabolism

1. DHORD3, EC 1.3.3.1
   (S)-Dihydroorotate + Menaquinone 6 <-> Orotate + Menaquinol 6  (cytosol)
   Genes: WP_063998026.1
Subsystem: UTP/CTP de novo Synthesis

1. Formate Dehydrogenase(Ferredoxin dependent)
   CO2 + H+ + Ferredoxin (reduced form 4:2) -> Formate + Ferredoxin (oxidized form 4:2)  (cytosol)
   Genes: WP_082858036.1
Subsystem: Wood Ljungadhl Pathway

1. Quinon:iron(III) oxidoreductase
   2 Fe3+ [extracellular space] + Ubiquinol [cytosol] -> 2 Fe2+ [extracellular space] + 2 H+ [extracellular space] + Ubiquinone [cytosol]
2. NADH dehydrogenase
   3 H+ [cytosol] + NADH [cytosol] + Ubiquinone [cytosol] -> NAD+ [cytosol] + 2 H+ [extracellular space] + Ubiquinol [cytosol]
   Genes: WP_063998723.1
Subsystem: Energy Metabolism

1. Glycolate oxidase, EC 1.1.3.15
   Glycolate + O2 -> Glyoxylate + Hydrogen peroxide  (cytosol)
   Genes: WP_063998289.1
2. Glyoxylate oxidase
   Glyoxylate + H2O + NAD+ -> 2 H+ + NADH + Oxalate  (cytosol)
Subsystem: Glyoxylate and dicarboxylate metabolism

1. Hydroxyacylglutathione hydrolase, EC 3.1.2.6
   H2O + (R)-S-Lactoylglutathione -> Reduced glutathione + H+ + D-Lactate  (cytosol)
   Genes: WP_063997996.1
2. Methylglyoxal synthase, EC 4.2.3.3
   Dihydroxyacetone phosphate -> Methylglyoxal + Phosphate  (cytosol)
   Genes: none (spontaneous)
Subsystem: Methylglyoxal Metabolism

1. Glyoxalase I; Ni-dependent, EC 4.4.1.5
   (R)-S-Lactoylglutathione <-> Reduced glutathione + Methylglyoxal  (cytosol)
Subsystem: Calvin cycle/Pentose phosphate pathway

1. HCO3 equilibration reaction, EC 4.2.1.1
   CO2 + H2O <-> H+ + Bicarbonate  (cytosol)
   Genes: WP_063997434.1 (can also be spontaneous)
Subsystem: Butanoate metabolism

1. 2-hydroxyhepta-2,4-diene-1,7-dioate isomerase
   2-Hydroxyhepta-2-4-dienedioate <-> 2-Oxohept-3-ene-1,7-dioate  (cytosol)
   Genes: WP_063998080.1
Subsystem: Tyrosine metabolism

1. L-alanyl-gamma-L-glutamate peptidase, EC 3.4.13.18
   L-alanine-L-glutamate + H2O -> L-Alanine + L-Glutamate  (cytosol)
   Genes: WP_063997999.1
Subsystem: Murein Recycling

1. 2C-methyl-D-erythritol 2,4 cyclodiphosphate dehydratase
   2-C-methyl-D-erythritol 2,4-cyclodiphosphate + H+ -> 1-hydroxy-2-methyl-2-(E)-butenyl 4-diphosphate + H2O  (cytosol)
   Genes: WP_063998207.1
Subsystem: Polyprenyl Metabolism

1. NMN synthetase, EC 2.4.2.12
   H+ + Nicotinamide + 5-Phospho-alpha-D-ribose 1-diphosphate -> NMN + Diphosphate  (cytosol)
   Genes: WP_082858034.1
Subsystem: NAD Metabolism

1. Nucleoside-triphosphatase (ATP), EC 3.6.4.9
   ATP + H2O -> ADP + H+ + Phosphate  (cytosol)
   Genes: WP_063997988.1 or WP_063998593.1
2. ATP maintenance requirement, EC 3.6.1.15, 3.6.1.3, 3.6.1.5
   ATP + H2O -> ADP + H+ + Phosphate  (cytosol)
   Genes: none (spontaneous)
Subsystem: Biomass and maintenance functions

1. NTRARz
   Nitrate + Reduced thioredoxin -> H2O + Nitrite + Oxidized thioredoxin  (cytosol)
   Genes: WP_063997733.1
Subsystem: Nitrite metabolism

1. Phenylacetic acid transport via outer membrane porin
   Phenylacetic acid [extracellular space] <-> Phenylacetic acid [periplasm]
Subsystem: Aromatic Acid Breakdown

1. PDH2
   CoA + FMN + H+ + Pyruvate -> Acetyl-CoA + CO2 + Reduced FMN  (cytosol)
Subsystem: Glycolysis

1. Polyphosphate kinase
   ATP + Diphosphate -> ADP + Inorganic triphosphate  (cytosol)
   Genes: WP_063997989.1 or WP_063998183.1
2. Polyphosphate kinase
   ATP + Phosphate -> ADP + Diphosphate  (cytosol)
   Genes: WP_063997989.1
Subsystem: Respiration

1. Phosphoribosylformylglycinamidine synthase, EC 6.3.5.3
   ATP + N2-Formyl-N1-(5-phospho-D-ribosyl)glycinamide + L-Glutamine + H2O -> ADP + 2-(Formamido)-N1-(5-phospho-D-ribosyl)acetamidine + L-Glutamate + 2 H+ + Phosphate  (cytosol)
   Genes: WP_063998350.1 and WP_063998351.1 and WP_063998683.1
Subsystem: Nucleotides and nucleic acids

1. Sulfate adenylyltransferase, EC 2.7.7.4
   ATP + H+ + Sulfate -> Adenosine 5'-phosphosulfate + Diphosphate  (cytosol)
   Genes: WP_063998762.1
Subsystem: Nucleotides

1. Sucrose phosphate synthase, EC 2.4.1.14
   D-Fructose 6-phosphate + UDPglucose -> H+ + Sucrose 6-phosphate + UDP  (cytosol)
   Genes: WP_063997480.1
Subsystem: Glycogen and sucrose metabolism

1. Succinyl-coA reductase (NADPH), EC 1.2.1.76
   H+ + NADPH + Succinyl-CoA <-> CoA + NADP+ + Succinic semialdehyde  (cytosol)
   Genes: WP_063998085.1
Subsystem: Oxidoreduction of electron transfer metabolites

1. L-allo-Threonine Aldolase, EC 4.1.2.5
   L-Allo-threonine -> Acetaldehyde + Glycine  (cytosol)
Subsystem: Glycine, serine, alanine, and threonine metabolism

1. TMDSf, EC 2.1.1.45
   DUMP + Reduced FMN + 5,10-Methylenetetrahydrofolate -> DTMP + FMN + 5,6,7,8-Tetrahydrofolate  (cytosol)
   Genes: WP_063998926.1
Subsystem: Nucleotide interconversion

1. UDP-N-acetyl-D-glucosamine 2-epimerase (Hydrolysis), EC 5.1.3.7
   H2O + UDP-N-acetyl-D-glucosamine -> N-Acetyl-D-mannosamine + H+ + UDP  (cytosol)
   Genes: WP_063997481.1
Subsystem: Aminosugar metabolism